PHAs Metabolism in an organism or community that the file does not name
Subsystem of SRR9274972.asm1 (Gibbons-Lab/2021_microbiome_course_data), a genome-scale metabolic model of an organism or community that the file does not name. It holds 67 reactions and 2 genes.
The model file names no subsystems; reactions are grouped by the subsystem or pathway that their identifiers have in BiGG, VMH, KEGG or MetaCyc, so a group may be only a fragment of its pathway.

- 3-Oxodecanoyl-CoA + H+ + NADPH ⇌ (R)-Hydroxydecanoyl-CoA + NADP+ in the cytosol. 3R  3 Hydroxyacyl CoANADP oxidoreductase (EC 1.1.1.36), encoded by k141_15_49.
- (R)-Hydroxydecanoyl-CoA + H2O → 3 hydroxydecanoic acid + CoA + H+ in the cytosol. R hydroxy acyl CoA thioesterase  C100, encoded by k141_12_222.
- 3 hydroxydecanoic acid + ATP + CoA → (R)-Hydroxydecanoyl-CoA + AMP + Diphosphate in the cytosol. R 3 Hydroxyacid Acyl CoA Synthetase  C100, no gene assigned.
- 3-Oxododecanoyl-CoA + H+ + NADPH ⇌ (R)-3-Hydroxydodecanoyl-CoA + NADP+ in the cytosol. R  Hydroxyacyl CoANADP oxidoreductase, encoded by k141_15_49.
- (R)-3-Hydroxydodecanoyl-CoA + H2O → 3 Hydroxydodecanoic acid + CoA + H+ in the cytosol. R hydroxy acyl CoA thioesterase  C120, encoded by k141_12_222.
- 3 Hydroxydodecanoic acid + ATP + CoA → (R)-3-Hydroxydodecanoyl-CoA + AMP + Diphosphate in the cytosol. R 3 Hydroxyacid Acyl CoA Synthetase  C120, no gene assigned.
- 3 oxo 5Z dodedecenyl CoA + H+ + NADPH ⇌ (R)-Hydroxydodecanoyl-5-en-CoA + NADP+ in the cytosol. R  Hydroxyacyl CoANADP oxidoreductase, encoded by k141_15_49.
- (R)-Hydroxydodecanoyl-5-en-CoA + H2O → 3 Hydroxydodecanoic 5 en acid + CoA + H+ in the cytosol. R hydroxy acyl CoA thioesterase  C121, encoded by k141_12_222.
- 3 Hydroxydodecanoic 5 en acid + ATP + CoA → (R)-Hydroxydodecanoyl-5-en-CoA + AMP + Diphosphate in the cytosol. R 3 Hydroxyacid Acyl CoA Synthetase  C121, no gene assigned.
- 3 oxo 6Z dodedecenyl CoA + H+ + NADPH ⇌ 3 hydroxy 6Z dodedecenyl CoA + NADP+ in the cytosol. R  Hydroxyacyl CoANADP oxidoreductase, encoded by k141_15_49.
- 3 hydroxy 6Z dodedecenyl CoA + H2O → 3 Hydroxydodecanoic 6 en acid + CoA + H+ in the cytosol. R hydroxy acyl CoA thioesterase  C121d6, encoded by k141_12_222.
- 3 Hydroxydodecanoic 6 en acid + ATP + CoA → 3 hydroxy 6Z dodedecenyl CoA + AMP + Diphosphate in the cytosol. R 3 Hydroxyacid Acyl CoA Synthetase  C121d6, no gene assigned.
- 3-Oxotetradecanoyl-CoA + H+ + NADPH ⇌ (R)-3-hydroxytetradecanoyl-coa + NADP+ in the cytosol. 3R  3 Hydroxyacyl CoANADP oxidoreductase (EC 1.1.1.36), encoded by k141_15_49.
- (R)-3-hydroxytetradecanoyl-coa + H2O → 3 Hydroxytetradecanoic acid + CoA + H+ in the cytosol. R hydroxy acyl CoA thioesterase  C140, encoded by k141_12_222.
- 3 Hydroxytetradecanoic acid + ATP + CoA → (R)-3-hydroxytetradecanoyl-coa + AMP + Diphosphate in the cytosol. R 3 Hydroxyacid Acyl CoA Synthetase  C140, no gene assigned.
- 3 oxo 5Z tetradecenyl CoA + H+ + NADPH ⇌ 3 hydroxy 5Z tetradecenyl CoA + NADP+ in the cytosol. R  Hydroxyacyl CoANADP oxidoreductase, encoded by k141_15_49.
- 3 hydroxy 5Z tetradecenyl CoA + H2O → 3 hydroxy 5Z tetradecenic acid + CoA + H+ in the cytosol. R hydroxy acyl CoA thioesterase  C141, encoded by k141_12_222.
- 3 hydroxy 5Z tetradecenic acid + ATP + CoA → 3 hydroxy 5Z tetradecenyl CoA + AMP + Diphosphate in the cytosol. R 3 Hydroxyacid Acyl CoA Synthetase  C141, no gene assigned.
- 3 oxo 7Z tetradecenyl CoA + H+ + NADPH ⇌ (R)-3-hydroxy-cis-myristol-7-eoyl-CoA + NADP+ in the cytosol. R  Hydroxyacyl CoANADP oxidoreductase, encoded by k141_15_49.
- (R)-3-hydroxy-cis-myristol-7-eoyl-CoA ⇌ H2O + Trans cis tetradeca 2 7 dienoyl CoA in the cytosol. 3 hydroxyacyl Coa dehydratase   3R  3 hydroxy  7Z  tetradecenyl CoA, no gene assigned.
- (R)-3-hydroxy-cis-myristol-7-eoyl-CoA + H2O → 3 hydroxy cis myristol 7 en + CoA + H+ in the cytosol. R hydroxy acyl CoA thioesterase  C141, encoded by k141_12_222.
- 3 oxo 5Z 8Z tetradec dienyl CoA + H+ + NADPH ⇌ 3 hydroxy 5Z 8Z tetradecedienyl CoA + NADP+ in the cytosol. R  Hydroxyacyl CoANADP oxidoreductase, encoded by k141_15_49.
- 3 hydroxy 5Z 8Z tetradecedienyl CoA + H2O → 3 hydroxy 5Z 8Z tetradecedienic acid + CoA + H+ in the cytosol. R hydroxy acyl CoA thioesterase  C142, encoded by k141_12_222.
- 3 hydroxy 5Z 8Z tetradecedienic acid + ATP + CoA → 3 hydroxy 5Z 8Z tetradecedienyl CoA + AMP + Diphosphate in the cytosol. R 3 Hydroxyacid Acyl CoA Synthetase  C142, no gene assigned.
- 3-Oxohexanoyl-CoA + H+ + NADPH ⇌ (R)-Hydroxyhexanoyl-CoA + NADP+ in the cytosol. 3R  3 Hydroxyacyl CoANADP oxidoreductase (EC 1.1.1.36), encoded by k141_15_49.
- (R)-Hydroxyhexanoyl-CoA + H2O → 3 hydroxyhexanoic acid + CoA + H+ in the cytosol. R hydroxy acyl CoA thioesterase  C60, encoded by k141_12_222.
- 3 hydroxyhexanoic acid + ATP + CoA → (R)-Hydroxyhexanoyl-CoA + AMP + Diphosphate in the cytosol. R 3 Hydroxyacid Acyl CoA Synthetase  C60, no gene assigned.
- 3 oxoheptanoyl CoA + H+ + NADPH ⇌ 3 Hydroxyheptanoyl CoA + NADP+ in the cytosol. 3R  3 Hydroxyacyl CoANADP oxidoreductase, encoded by k141_15_49.
- 3 Hydroxyheptanoyl CoA + H2O → 3 hydroxyheptanoic acid + CoA + H+ in the cytosol. R hydroxy acyl CoA thioesterase  C70, encoded by k141_12_222.
- 3 hydroxyheptanoic acid + ATP + CoA → 3 Hydroxyheptanoyl CoA + AMP + Diphosphate in the cytosol. R 3 Hydroxyacid Acyl CoA Synthetase  C70, no gene assigned.
- 3-Oxooctanoyl-CoA + H+ + NADPH ⇌ (R)-Hydroxyoctanoyl-CoA + NADP+ in the cytosol. 3R  3 Hydroxyacyl CoANADP oxidoreductase (EC 1.1.1.36), encoded by k141_15_49.
- (R)-Hydroxyoctanoyl-CoA + H2O → 3 hydroxyoctanoic acid + CoA + H+ in the cytosol. R hydroxy acyl CoA thioesterase  C80, encoded by k141_12_222.
- 3 hydroxyoctanoic acid + ATP + CoA → (R)-Hydroxyoctanoyl-CoA + AMP + Diphosphate in the cytosol. R 3 Hydroxyacid Acyl CoA Synthetase  C80, no gene assigned.
- 3 Oxononanoyl CoA + H+ + NADPH ⇌ 3 Hydroxynonanoyl CoA + NADP+ in the cytosol. 3R  3 Hydroxyacyl CoANADP oxidoreductase, encoded by k141_15_49.
- 3 Hydroxynonanoyl CoA + H2O → 3 hydroxynonanoic acid + CoA + H+ in the cytosol. R hydroxy acyl CoA thioesterase  C90, encoded by k141_12_222.
- 3 hydroxynonanoic acid + ATP + CoA → 3 Hydroxynonanoyl CoA + AMP + Diphosphate in the cytosol. R 3 Hydroxyacid Acyl CoA Synthetase  C90, no gene assigned.
- 3 Oxophenyldecanoyl CoA + H+ + NADPH ⇌ 3 Hydroxyphenyldecanoyl CoA + NADP+ in the cytosol. R  Hydroxyacyl CoANADP oxidoreductase, encoded by k141_15_49.
- 3 Hydroxyphenyldecanoyl CoA + H2O → 3 Hydroxy 10 phenyldecanoic acid + CoA + H+ in the cytosol. R hydroxy phenyl acyl CoA thioesterase  Phenyl C100, encoded by k141_12_222.
- 3 Hydroxy 10 phenyldecanoic acid + ATP + CoA → 3 Hydroxyphenyldecanoyl CoA + AMP + Diphosphate in the cytosol. R 3 Hydroxyacid Acyl CoA Synthetase  Phenyl C100, no gene assigned.
- 3 Oxophenylbutanoyl CoA + H+ + NADPH ⇌ 3 Hydroxyphenylbutanoyl CoA + NADP+ in the cytosol. R  Hydroxyacyl CoANADP oxidoreductase, encoded by k141_15_49.
- 3 Hydroxyphenylbutanoyl CoA + H2O → 3 Hydroxyphenylbutanoic acid + CoA + H+ in the cytosol. R hydroxy phenyl acyl CoA thioesterase  Phenyl C40, encoded by k141_12_222.
- 3 Hydroxyphenylbutanoic acid + ATP + CoA → 3 Hydroxyphenylbutanoyl CoA + AMP + Diphosphate in the cytosol. R 3 Hydroxyacid Acyl CoA Synthetase  Phenyl C40, no gene assigned.
- 3 Oxophenylpentanoyl CoA + H+ + NADPH ⇌ 3 Hydroxyphenylpentanoyl CoA + NADP+ in the cytosol. R  Hydroxyacyl CoANADP oxidoreductase, encoded by k141_15_49.
- 3 Hydroxyphenylpentanoyl CoA + H2O → 3 Hydroxy 5 phenylpentanoic acic + CoA + H+ in the cytosol. R hydroxy phenyl acyl CoA thioesterase  Phenyl C50, encoded by k141_12_222.
- 3 Hydroxy 5 phenylpentanoic acic + ATP + CoA → 3 Hydroxyphenylpentanoyl CoA + AMP + Diphosphate in the cytosol. R 3 Hydroxyacid Acyl CoA Synthetase  Phenyl C50, no gene assigned.
- 3 Oxophenylhexanoyl CoA + H+ + NADPH ⇌ 3 Hydroxyphenylhexanoyl CoA + NADP+ in the cytosol. R  Hydroxyacyl CoANADP oxidoreductase, encoded by k141_15_49.
- 3 Hydroxyphenylhexanoyl CoA + H2O → 3 Hydroxy 6 phenylhexanoic acid + CoA + H+ in the cytosol. R hydroxy phenyl acyl CoA thioesterase  Phenyl C60, encoded by k141_12_222.
- 3 Hydroxy 6 phenylhexanoic acid + ATP + CoA → 3 Hydroxyphenylhexanoyl CoA + AMP + Diphosphate in the cytosol. R 3 Hydroxyacid Acyl CoA Synthetase  Phenyl C60, no gene assigned.
- 3 Oxophenylheptanoyl CoA + H+ + NADPH ⇌ 3 Hydroxyphenylheptanoyl CoA + NADP+ in the cytosol. R  Hydroxyacyl CoANADP oxidoreductase, encoded by k141_15_49.
- 3 Hydroxyphenylheptanoyl CoA + H2O → 3 Hydroxy 7 phenylheptanoic acid + CoA + H+ in the cytosol. R hydroxy phenyl acyl CoA thioesterase  Phenyl C70, encoded by k141_12_222.
- 3 Hydroxy 7 phenylheptanoic acid + ATP + CoA → 3 Hydroxyphenylheptanoyl CoA + AMP + Diphosphate in the cytosol. R 3 Hydroxyacid Acyl CoA Synthetase  Phenyl C70, no gene assigned.
- 3 Oxophenyloctanoyl CoA + H+ + NADPH ⇌ 3 Hydroxyphenyloctanoyl CoA + NADP+ in the cytosol. R  Hydroxyacyl CoANADP oxidoreductase, encoded by k141_15_49.
- 3 Hydroxyphenyloctanoyl CoA + H2O → 3 Hydroxy 8 phenyloctanoic acid + CoA + H+ in the cytosol. R hydroxy phenyl acyl CoA thioesterase  Phenyl C80, encoded by k141_12_222.
- 3 Hydroxy 8 phenyloctanoic acid + ATP + CoA → 3 Hydroxyphenyloctanoyl CoA + AMP + Diphosphate in the cytosol. R 3 Hydroxyacid Acyl CoA Synthetase  Phenyl C80, no gene assigned.
- 3 Oxophenylnonanoyl CoA + H+ + NADPH ⇌ 3 Hydroxyphenylnonanoyl CoA + NADP+ in the cytosol. R  Hydroxyacyl CoANADP oxidoreductase, encoded by k141_15_49.
- 3 Hydroxyphenylnonanoyl CoA + H2O → 3 Hydroxy 9 phenylnonanoic acid + CoA + H+ in the cytosol. R hydroxy phenyl acyl CoA thioesterase  Phenyl C90, encoded by k141_12_222.
- 3 Hydroxy 9 phenylnonanoic acid + ATP + CoA → 3 Hydroxyphenylnonanoyl CoA + AMP + Diphosphate in the cytosol. R 3 Hydroxyacid Acyl CoA Synthetase  Phenyl C90, no gene assigned.
- 3 Oxo 6 acetylthiohexanoyl CoA + H+ + NADPH ⇌ 3 Hydroxy 6 acetylthiohexanoyl CoA + NADP+ in the cytosol. R  Hydroxyacyl CoANADP oxidoreductase, encoded by k141_15_49.
- 3 Hydroxy 6 acetylthiohexanoyl CoA + H2O → 3 Hydroxy 6acetylthiohexanoic acid + CoA + H+ in the cytosol. R hydroxy acetylthio acyl CoA thioesterase  Acetylthio C60, encoded by k141_12_222.
- 3 Hydroxy 6acetylthiohexanoic acid + ATP + CoA → 3 Hydroxy 6 acetylthiohexanoyl CoA + AMP + Diphosphate in the cytosol. R 3 Hydroxyacid Acyl CoA Synthetase  Acetylthio C60, no gene assigned.
- 3 Hydroxy 4Z decenic acid + ATP + CoA → 3 Hydroxy 4Z decenoyl CoA + AMP + Diphosphate in the cytosol. R 3 Hydroxyacid Acyl CoA Synthetase  C101, no gene assigned.
- 3 Hydroxy 4Z decenoyl CoA ⇌ 2 trans 4 cis decadienoyl CoA + H2O in the cytosol. 3 hydroxyacyl Coa dehydratase   R  3 hydroxy  4Z  decenyl CoA, no gene assigned.
- 3 Hydroxy 4Z decenoyl CoA + H2O → 3 Hydroxy 4Z decenic acid + CoA + H+ in the cytosol. R hydroxy phenyl acyl CoA thioesterase  C101, encoded by k141_12_222.
- 3 Hydroxyhexadecanoic acid + ATP + CoA → 3 Hydroxyhexadecanoyl CoA + AMP + Diphosphate in the cytosol. R 3 Hydroxyacid Acyl CoA Synthetase  C160, no gene assigned.
- 3 Hydroxyhexadecanoyl CoA + H2O → 3 Hydroxyhexadecanoic acid + CoA + H+ in the cytosol. R hydroxy acyl CoA thioesterase  C160, encoded by k141_12_222.
- 3 Hydroxy 4 acetylthiobutanoic acid + ATP + CoA → 3 Hydroxy 4 acetylthiobutanyl CoA + AMP + Diphosphate in the cytosol. R 3 Hydroxyacid Acyl CoA Synthetase  Acetylthio C40, no gene assigned.
- 3 Hydroxy 4 acetylthiobutanyl CoA + H2O → 3 Hydroxy 4 acetylthiobutanoic acid + CoA + H+ in the cytosol. R hydroxy acetylthio acyl CoA thioesterase  Acetylthio C40, encoded by k141_12_222.

Genes: k141_12_222, k141_15_49